Glycolysis / Gluconeogenesis in Hymenobacter swuensis DY53
Subsystem of KBase model GCF_000576555.1, a genome-scale metabolic model of Hymenobacter swuensis DY53. It holds 18 reactions and 27 genes.
The model file names no subsystems; reactions are grouped by the subsystem or pathway that their identifiers have in BiGG, VMH, KEGG or MetaCyc, so a group may be only a fragment of its pathway.

reaction | equation | compartment | EC | gene rule | PMID
ATP:oxaloacetate carboxy-lyase (transphosphorylating;phosphoenolpyruvate-forming) | ATP + Oxaloacetate => ADP + CO2 + Phosphoenolpyruvate | cytosol | 4.1.1.49 | HSW_RS14955 and HSW_RS13040 | -
ATP:pyruvate 2-O-phosphotransferase | ATP + Pyruvate <=> ADP + Phosphoenolpyruvate + H+ | cytosol | 2.7.1.40 | HSW_RS05055 | -
2-phospho-D-glycerate hydro-lyase (phosphoenolpyruvate-forming) | 2-Phospho-D-glycerate <=> H2O + Phosphoenolpyruvate | cytosol | 4.2.1.11 | HSW_RS18645 | -
D-Glyceraldehyde-3-phosphate:NAD+ oxidoreductase(phosphorylating) | NAD + Phosphate + Glyceraldehyde3-phosphate <=> NADH + H+ + 1,3-Bisphospho-D-glycerate | cytosol | 1.2.1.12, 1.2.1.59 | HSW_RS10065 | -
ATP:3-phospho-D-glycerate 1-phosphotransferase | ATP + 3-Phosphoglycerate <=> ADP + 1,3-Bisphospho-D-glycerate | cytosol | 2.7.2.3 | HSW_RS15170 | -
3-Phospho-D-glyceroyl phosphate phosphohydrolase | H2O + 1,3-Bisphospho-D-glycerate => Phosphate + H+ + 3-Phosphoglycerate | cytosol | 3.6.1.7 | HSW_RS04905 | -
2-Phospho-D-glycerate 2,3-phosphomutase | 2-Phospho-D-glycerate <=> 3-Phosphoglycerate | cytosol | 5.4.2.1, 5.4.2.11, 5.4.2.12 | HSW_RS01575 | -
D-glyceraldehyde-3-phosphate aldose-ketose-isomerase | Glyceraldehyde3-phosphate <=> Glycerone-phosphate | cytosol | 5.3.1.1 | HSW_RS03470 | -
Ethanol:NAD+ oxidoreductase | NAD + Ethanol <=> NADH + H+ + Acetaldehyde | cytosol | 1.1.1.1, 1.1.1.71 | HSW_RS23285 and HSW_RS00310 and HSW_RS04395 and HSW_RS16070 | -
Acetaldehyde:NAD+ oxidoreductase | H2O + NAD + Acetaldehyde => NADH + Acetate + 2 H+ | cytosol | 1.2.1.3, 1.2.1.5 | HSW_RS20010 and HSW_RS04725 | -
Acetate:CoA ligase (AMP-forming) | ATP + CoA + Acetate <=> PPi + AMP + Acetyl-CoA + H+ | cytosol | 6.2.1.1 | HSW_RS10895 and HSW_RS10890 | -
acetyl-CoA:enzyme N6-(dihydrolipoyl)lysine S-acetyltransferase | Acetyl-CoA + Dihydrolipoamide <=> CoA + S-Acetyldihydrolipoamide | cytosol | 2.3.1.12 | HSW_RS15495 or HSW_RS06475 | -
2-(alpha-Hydroxyethyl)thiamine diphosphate:lipoamide | Lipoamide + 2-Hydroxyethyl-ThPP <=> TPP + S-Acetyldihydrolipoamide | cytosol | 1.2.4.1 | HSW_RS21965 and HSW_RS14410 | -
pyruvate:thiamin diphosphate acetaldehydetransferase (decarboxylating) | Pyruvate + TPP + H+ => CO2 + 2-Hydroxyethyl-ThPP | cytosol | 1.2.4.1, 2.2.1.6, 4.1.1.1 | (HSW_RS15590 and HSW_RS15585) or (HSW_RS21965 and HSW_RS14410) | -
alpha-D-Glucose 1-phosphate 1,6-phosphomutase | Glucose-1-phosphate <=> D-glucose-6-phosphate | cytosol | 5.4.2.2, 5.4.2.5 | HSW_RS15260 | -
alpha-D-Glucose 6-phosphate ketol-isomerase | D-glucose-6-phosphate <=> beta-D-Glucose 6-phosphate | cytosol | 5.1.3.15, 5.3.1.9 | HSW_RS09195 | -
beta-D-Glucose 6-phosphate ketol-isomerase | beta-D-Glucose 6-phosphate <=> D-fructose-6-phosphate | cytosol | 5.3.1.9 | HSW_RS09195 | -
D-glucose 1-epimerase | D-Glucose <=> beta-D-Glucose | cytosol | 5.1.3.3 | HSW_RS14440 and HSW_RS14365 | -

Genes: HSW_RS14955, HSW_RS13040, HSW_RS21965, HSW_RS14410, HSW_RS05055, HSW_RS10065, HSW_RS20010, HSW_RS04725, HSW_RS09195, HSW_RS03470, HSW_RS15495, HSW_RS06475, HSW_RS15170, HSW_RS01575, HSW_RS04905, HSW_RS23285, HSW_RS00310, HSW_RS04395, HSW_RS16070, HSW_RS15590, HSW_RS15585, HSW_RS18645, HSW_RS10895, HSW_RS10890, HSW_RS15260, HSW_RS14440, HSW_RS14365